One subsystem of Lactobacillus ceti DSM 22408 (Tjmoutinho/Lactobacillus), a genome-scale metabolic model of Ligilactobacillus ceti DSM 22408: 10 reactions and 8 genes.
The model file names no subsystems; reactions are grouped by the subsystem or pathway that their identifiers have in BiGG, VMH, KEGG or MetaCyc, so a group may be only a fragment of its pathway.

reaction | equation | compartment | EC | gene rule | PMID
ATP:4-(Cytidine 5'-diphospho)-2-C-methyl-D-erythritol 2-phosphotransferase | ATP + 4--cytidine5-diphospho-2-C-methyl-D-erythritol <=> ADP + H+ + 2-phospho-4--cytidine5-diphospho-2-C-methyl-D-erythritol | cytosol | 2.7.1.148 | 1122146_._3_._peg_._805 | -
ATP:(R)-mevalonate 5-phosphotransferase | ATP + Mevalonic acid <=> ADP + H+ + 5-phosphomevalonate | cytosol | 2.7.1.36 | 1122146_._3_._peg_._366 | -
ATP:(R)-5-phosphomevalonate phosphotransferase | ATP + H+ + 5-phosphomevalonate <=> ADP + 5-diphosphomevalonate | cytosol | 2.7.4.2 | 1122146_._3_._peg_._364 | -
ATP:(R)-5-diphosphomevalonate carboxy-lyase (adding ATP; isopentenyl-diphosphate-forming) | ATP + 5-diphosphomevalonate => ADP + Phosphate + CO2 + Isopentenyldiphosphate | cytosol | 4.1.1.33 | 1122146_._3_._peg_._365 | -
Isopentenyl-diphosphate delta3-delta2-isomerase | Isopentenyldiphosphate <=> DMAPP | cytosol | 5.3.3.2 | 1122146_._3_._peg_._363 | -
Dimethylallyl-diphosphate:isopentenyl-diphosphate | Isopentenyldiphosphate + DMAPP => PPi + H+ + Geranyldiphosphate | cytosol | 2.5.1.1 | 1122146_._3_._peg_._379 | -
Geranyl-diphosphate:isopentenyl-diphosphate geranyltrans-transferase | Isopentenyldiphosphate + Geranyldiphosphate => PPi + H+ + Farnesyldiphosphate | cytosol | 2.5.1.10 | 1122146_._3_._peg_._379 or 1122146_._3_._peg_._379 | -
Undecaprenyl diphosphate synthase | 8 Isopentenyldiphosphate + Farnesyldiphosphate <=> 8 PPi + 8 H+ + Bactoprenyl diphosphate | cytosol | 2.5.1.31 | 1122146_._3_._peg_._324 | -
(2E,6E)-farnesyl-diphosphate:isopentenyl-diphosphate farnesyltranstransferase (adding 3 isopentenyl units) | 3 Isopentenyldiphosphate + Farnesyldiphosphate => 3 PPi + 3 H+ + all-trans-Hexaprenyl diphosphate | cytosol | 2.5.1.83 | - | -
(R)-Mevalonate:NAD+ oxidoreductase (CoA-acetylating) | 2 NAD + CoA + Mevalonic acid <=> 2 NADH + 2 H+ + HMG-CoA | cytosol | 1.1.1.88 | 1122146_._3_._peg_._815 | -

Genes: 1122146_._3_._peg_._363, 1122146_._3_._peg_._805, 1122146_._3_._peg_._365, 1122146_._3_._peg_._366, 1122146_._3_._peg_._815, 1122146_._3_._peg_._379, 1122146_._3_._peg_._364, 1122146_._3_._peg_._324

Subsystem: Terpenoid backbone biosynthesis